Reactions with no subsystem in Streptococcus criceti (part 1 of 2)
Subsystem of Streptococcus_criceti_MAG_02__testmultiplegenomes_RAST_fbamodel_SEED_model (TheMEMOLab/SalmonMicrobialGenomeAtlas_SMGA), a genome-scale metabolic model of Streptococcus criceti. It holds 214 reactions and 177 genes.

- NADH + H+ + 2-Demethylmenaquinone 8 → NAD + 2-Demethylmenaquinol 8 in the cytosol_0. quinone reductase (EC 1.6.5.2, 1.6.5.3), encoded by Streptococcus_criceti_MAG_02__testmultiplegenomes.RAST.CDS.1671 or Streptococcus_criceti_MAG_02__testmultiplegenomes.RAST.CDS.812.
- L-Lactate + Ubiquinone-8 → Pyruvate + Ubiquinol-8 in the cytosol_0. lactate oxidation (EC 1.1.2.3), encoded by Streptococcus_criceti_MAG_02__testmultiplegenomes.RAST.CDS.2271 or Streptococcus_criceti_MAG_02__testmultiplegenomes.RAST.CDS.2255.
- D-Arabinose + Pyruvate → KDO in the cytosol_0. 3 deoxy D manno octulosonate D arabinose lyase pyruvate forming (EC 4.1.2.23), encoded by unknown gene.
- Citrate → Acetate + Oxaloacetate in the cytosol_0. citrate oxaloacetate lyase forming acetate from the pro S carboxymethyl group of citrate (EC 4.1.3.6), encoded by Streptococcus_criceti_MAG_02__testmultiplegenomes.RAST.CDS.3480 or Streptococcus_criceti_MAG_02__testmultiplegenomes.RAST.CDS.3481 or (Streptococcus_criceti_MAG_02__testmultiplegenomes.RAST.CDS.3479 or Streptococcus_criceti_MAG_02__testmultiplegenomes.RAST.CDS.3446).
- NAD + Dihydrolipoamide ⇌ NADH + H+ + Lipoamide in the cytosol_0. Dihydrolipoamide:NAD+ oxidoreductase (EC 1.8.1.4), encoded by Streptococcus_criceti_MAG_02__testmultiplegenomes.RAST.CDS.2691.
- 2 H+ + 2 Reducedferredoxin ⇌ 2 Oxidizedferredoxin + H2 in the cytosol_0. hydrogen ferredoxin oxidoreductase (EC 1.12.7.2, 1.12.99.-), encoded by (Streptococcus_criceti_MAG_02__testmultiplegenomes.RAST.CDS.2106 or Streptococcus_criceti_MAG_02__testmultiplegenomes.RAST.CDS.873) or Streptococcus_criceti_MAG_02__testmultiplegenomes.RAST.CDS.874.
- 24 UDP-glucose + Palmitoyllipoteichoic acid (n=24), linked, unsubstituted ⇌ 24 UDP + Palmitoyllipoteichoic acid (n=24), linked, glucose substituted in the cytosol_0. palmitoyl-lipoteichoic acid synthesis (n=24), linked, glucose substituted (EC 2.4.1.52), encoded by Streptococcus_criceti_MAG_02__testmultiplegenomes.RAST.CDS.2427.
- ATP + CoA + fa6 → PPi + AMP + fa6coa in the cytosol_0. FACOAL160(ISO) (EC 6.2.1.3), encoded by Streptococcus_criceti_MAG_02__testmultiplegenomes.RAST.CDS.830.
- NAD + (S,S)-2,3-Butanediol ⇌ NADH + H+ + (S)-Acetoin in the cytosol_0. (S,S)-Butane-2,3-diol:NAD+ oxidoreductase, encoded by Streptococcus_criceti_MAG_02__testmultiplegenomes.RAST.CDS.3129.
- CoA + Myristoyl-ACP ⇌ Myristoyl-CoA + ACP in the cytosol_0. Acyl carrier protein acetyltransferase, encoded by Streptococcus_criceti_MAG_02__testmultiplegenomes.RAST.CDS.2684.
- CoA + H+ + Octodecanoyl-ACP ⇌ strcoa + ACP in the cytosol_0. stearyl-ACP:[acyl-carrier-protein] transferase (EC 2.3.1.3), encoded by Streptococcus_criceti_MAG_02__testmultiplegenomes.RAST.CDS.2684 or Streptococcus_criceti_MAG_02__testmultiplegenomes.RAST.CDS.1570.
- ATP + ACP + hexadecenoate → PPi + AMP + 2 H+ + Hexadecenoyl-ACP in the cytosol_0. acyl-[acyl-carrier-protein] synthetase  (n-C16:1) (EC 6.2.1.20), encoded by Streptococcus_criceti_MAG_02__testmultiplegenomes.RAST.CDS.3246 or Streptococcus_criceti_MAG_02__testmultiplegenomes.RAST.CDS.3360 or Streptococcus_criceti_MAG_02__testmultiplegenomes.RAST.CDS.904.
- ATP + ddca + ACP → PPi + AMP + H+ + Dodecanoyl-ACP in the cytosol_0. laurate acyl carrier protein ligase (EC 6.2.1.20), encoded by Streptococcus_criceti_MAG_02__testmultiplegenomes.RAST.CDS.904 or Streptococcus_criceti_MAG_02__testmultiplegenomes.RAST.CDS.3360 or Streptococcus_criceti_MAG_02__testmultiplegenomes.RAST.CDS.3246.
- Glycerol-3-phosphate + Dodecanoyl-ACP → ACP + 1-dodecanoyl-sn-glycerol 3-phosphate in the cytosol_0. glycerol-3-phosphate acyltransferase (C12:0) (EC 2.3.1.15), encoded by Streptococcus_criceti_MAG_02__testmultiplegenomes.RAST.CDS.904 or Streptococcus_criceti_MAG_02__testmultiplegenomes.RAST.CDS.3360 or Streptococcus_criceti_MAG_02__testmultiplegenomes.RAST.CDS.3246.
- ATP + ACP + tetradecenoate → PPi + AMP + 2 H+ + Tetradecenoyl-ACP in the cytosol_0. acyl-[acyl-carrier-protein] synthetase  (n-C14:1) (EC 6.2.1.20), encoded by Streptococcus_criceti_MAG_02__testmultiplegenomes.RAST.CDS.3246 or Streptococcus_criceti_MAG_02__testmultiplegenomes.RAST.CDS.3360 or Streptococcus_criceti_MAG_02__testmultiplegenomes.RAST.CDS.904.
- 2 H+ + Glycerol-3-phosphate + Tetradecenoyl-ACP → ACP + 1-tetradec-7-enoyl-sn-glycerol 3-phosphate in the cytosol_0. glycerol-3-phosphate acyltransferase (C14:1) (EC 2.3.1.15), encoded by Streptococcus_criceti_MAG_02__testmultiplegenomes.RAST.CDS.904 or Streptococcus_criceti_MAG_02__testmultiplegenomes.RAST.CDS.3246 or Streptococcus_criceti_MAG_02__testmultiplegenomes.RAST.CDS.3360.
- 0.0135866 dCTP + 0.00280616 Tetrahydrofolate + 0.285438 L-Lysine + 0.00280616 Ubiquinone-8 + 35.5403 H2O + Protein biosynthesis + 0.00280616 ACP + 0.00280616 Riboflavin + 0.00280616 NAD + 0.50987 Glycine + 0.120677 L-Tyrosine + DNA replication + 0.219088 L-Glutamate + 0.00280616 Calomide + 0.00280616 Mg + 0.00280616 Sulfate + 0.0135866 dGTP + 0.00280616 Putrescine + 0.0184573 TTP + 0.00280616 FAD + 0.00280616 GSH + 0.00280616 BIOT + 0.00280616 5-Methyltetrahydrofolate + RNA transcription + 0.00280616 Cu2+ + 0.00280616 Siroheme + 0.00280616 Fe2+ + 0.241799 L-Isoleucine + 0.375389 L-Leucine + 0.184355 L-Proline + 0.00280616 FMN + 0.135407 GTP + 0.00280616 10-Formyltetrahydrofolate + 0.0311453 Phosphatidylglycerol dioctadecanoyl + 0.00280616 Co2+ + 0.427934 L-Alanine + 0.00280616 UDP-N-acetylglucosamine + 0.0472019 L-Tryptophan + 0.00280616 TPP + 0.352233 L-Valine + 0.00280616 Ca2+ + 0.179456 L-Serine + 0.0250106 core oligosaccharide lipid A + 0.00280616 CoA + 0.127801 L-Methionine + 0.0311453 Stearoylcardiolipin (B. subtilis) + 0.219088 L-Glutamine + 0.0792636 L-Histidine + 0.00280616 NADP + 0.00280616 Menaquinone 8 + 0.00280616 fe3 + 0.154519 L-Phenylalanine + 0.246697 L-Arginine + 0.00280616 2-Demethylmenaquinone 8 + 0.00280616 Zn2+ + 0.200831 L-Asparagine + 0.00280616 Mn2+ + 40.1102 ATP + 0.0250106 Peptidoglycan polymer (n subunits) + 0.00280616 Heme + 0.200831 L-Aspartate + 0.0761465 L-Cysteine + 0.00280616 Spermidine + 0.00280616 K+ + 0.0250106 Bactoprenyl diphosphate + 0.00280616 S-Adenosyl-L-methionine + 0.211073 L-Threonine + 0.00280616 Pyridoxal phosphate + 0.0311453 phosphatidylethanolamine dioctadecanoyl + 0.0184573 dATP + 0.00280616 Cl- + 0.0908319 UTP + 0.0841036 CTP → Biomass + 40 ADP + 39.9972 Phosphate + 0.0250106 Peptidoglycan polymer (n-1 subunits) + 0.00280616 apo-ACP + 40 H+ + 0.484606 PPi + 0.00280616 Cobinamide + 0.00280616 Dimethylbenzimidazole in the cytosol_0. GramNegativeBiomass auto biomass, no gene assigned.
- Undecaprenyl-diphospho-N-acetylmuramoyl--N-acetylglucosamine-L-ala-D-glu-meso-2-6-diaminopimeloyl-D-ala-D-ala + Peptidoglycan polymer (n-1 subunits) ⇌ Bactoprenyl diphosphate + Peptidoglycan polymer (n subunits) in the cytosol_0. Peptidoglycan subunit synthesis, encoded by Streptococcus_criceti_MAG_02__testmultiplegenomes.RAST.CDS.3145 or Streptococcus_criceti_MAG_02__testmultiplegenomes.RAST.CDS.318 or Streptococcus_criceti_MAG_02__testmultiplegenomes.RAST.CDS.2483 or Streptococcus_criceti_MAG_02__testmultiplegenomes.RAST.CDS.1078 or Streptococcus_criceti_MAG_02__testmultiplegenomes.RAST.CDS.1714 or Streptococcus_criceti_MAG_02__testmultiplegenomes.RAST.CDS.883 or Streptococcus_criceti_MAG_02__testmultiplegenomes.RAST.CDS.2449.
- H2O + 1-tetradec-7-enoyl-sn-glycerol 3-phosphate → 2 H+ + Glycerol-3-phosphate + tetradecenoate in the cytosol_0. Lysophospholipase L1 (2-acylglycerophosphotidate, n-C14:1) (periplasm) (EC 3.1.1.5), encoded by Streptococcus_criceti_MAG_02__testmultiplegenomes.RAST.CDS.1578.
- Glycerol-3-phosphate + Menaquinone 8 → Glycerone-phosphate + Menaquinol 8 in the cytosol_0. glycerol-3-phosphate dehydrogenase (menaquinone-8) (EC 1.1.99.5), encoded by Streptococcus_criceti_MAG_02__testmultiplegenomes.RAST.CDS.3432.
- Glycerol-3-phosphate + CDP-1,2-diisopentadecanoylglycerol ⇌ CMP + Diisopentadecanoylphosphatidylglycerophosphate in the cytosol_0. isopentadecanoyl-CDPdiacylglycerol:sn-glycerol-3-phosphate 3-phosphatidyltransferase (EC 2.7.8.5), encoded by Streptococcus_criceti_MAG_02__testmultiplegenomes.RAST.CDS.2205 or Streptococcus_criceti_MAG_02__testmultiplegenomes.RAST.CDS.3310.
- H2O + 2-dodecanoyl-sn-glycerol 3-phosphate ⇌ 2 H+ + Glycerol-3-phosphate + ddca in the cytosol_0. Lysophospholipase L2 (2-acylglycerophosphotidate, n-C12:0) (EC 3.1.1.5), encoded by Streptococcus_criceti_MAG_02__testmultiplegenomes.RAST.CDS.1578.
- H2O + 1-dodecanoyl-sn-glycerol 3-phosphate ⇌ H+ + Glycerol-3-phosphate + ddca in the cytosol_0. Lysophospholipase L1 (2-acylglycerophosphotidate, n-C12:0) (periplasm) (EC 3.1.1.5), encoded by Streptococcus_criceti_MAG_02__testmultiplegenomes.RAST.CDS.1578.
- H2O + 2-octadec-11-enoyl-sn-glycerol 3-phosphate ⇌ 2 H+ + Glycerol-3-phosphate + octadecenoate in the cytosol_0. Lysophospholipase L2 (2-acylglycerophosphotidate, n-C18:1) (EC 3.1.1.5), encoded by Streptococcus_criceti_MAG_02__testmultiplegenomes.RAST.CDS.1578.
- H2O + 1-octadec-11-enoyl-sn-glycerol 3-phosphate ⇌ 2 H+ + Glycerol-3-phosphate + octadecenoate in the cytosol_0. Lysophospholipase L1 (2-acylglycerophosphotidate, n-C18:1) (periplasm) (EC 3.1.1.5), encoded by Streptococcus_criceti_MAG_02__testmultiplegenomes.RAST.CDS.1578.
- Glycerol-3-phosphate + CDP-1,2-dianteisopentadecanoylglycerol ⇌ CMP + Dianteisopentadecanoylphosphatidylglycerophosphate in the cytosol_0. anteisopentadecanoyl-CDPdiacylglycerol:sn-glycerol-3-phosphate 3-phosphatidyltransferase (EC 2.7.8.5), encoded by Streptococcus_criceti_MAG_02__testmultiplegenomes.RAST.CDS.2205 or Streptococcus_criceti_MAG_02__testmultiplegenomes.RAST.CDS.3310.
- H2O + 1-hexadecanoyl-sn-glycerol 3-phosphate ⇌ 2 H+ + Glycerol-3-phosphate + Palmitate in the cytosol_0. Lysophospholipase L1 (2-acylglycerophosphotidate, n-C16:0) (periplasm) (EC 3.1.1.5), encoded by Streptococcus_criceti_MAG_02__testmultiplegenomes.RAST.CDS.1578.
- Glycerol-3-phosphate + CDP-1,2-dihexadecanoylglycerol ⇌ CMP + Phosphatidylglycerophosphate dihexadecanoyl in the cytosol_0. Phosphatidylglycerol synthase (n-C16:0) (EC 2.7.8.5), encoded by Streptococcus_criceti_MAG_02__testmultiplegenomes.RAST.CDS.3310 or Streptococcus_criceti_MAG_02__testmultiplegenomes.RAST.CDS.2205.
- Glycerol-3-phosphate + CDP-1,2-dioctadec-11-enoylglycerol ⇌ CMP + Phosphatidylglycerophosphate dioctadec-11-enoyl in the cytosol_0. Phosphatidylglycerol synthase (n-C18:1) (EC 2.7.8.5), encoded by Streptococcus_criceti_MAG_02__testmultiplegenomes.RAST.CDS.3310 or Streptococcus_criceti_MAG_02__testmultiplegenomes.RAST.CDS.2205.
- H2O + 2-octadecanoyl-sn-glycerol 3-phosphate ⇌ 2 H+ + Glycerol-3-phosphate + ocdca in the cytosol_0. Lysophospholipase L2 (2-acylglycerophosphotidate, n-C18:0) (EC 3.1.1.5), encoded by Streptococcus_criceti_MAG_02__testmultiplegenomes.RAST.CDS.1578.
- H2O + 1-octadecanoyl-sn-glycerol 3-phosphate ⇌ H+ + Glycerol-3-phosphate + ocdca in the cytosol_0. Lysophospholipase L1 (2-acylglycerophosphotidate, n-C18:0) (periplasm) (EC 3.1.1.5), encoded by Streptococcus_criceti_MAG_02__testmultiplegenomes.RAST.CDS.1578.
- Glycerol-3-phosphate + CDP-1,2-diisohexadecanoylglycerol ⇌ CMP + Diisohexadecanoylphosphatidylglycerophosphate in the cytosol_0. isohexadecanoyl-CDPdiacylglycerol:sn-glycerol-3-phosphate 3-phosphatidyltransferase (EC 2.7.8.5), encoded by Streptococcus_criceti_MAG_02__testmultiplegenomes.RAST.CDS.3310 or Streptococcus_criceti_MAG_02__testmultiplegenomes.RAST.CDS.2205.
- H2O + 2-hexadec-9-enoyl-sn-glycerol 3-phosphate ⇌ 2 H+ + Glycerol-3-phosphate + hexadecenoate in the cytosol_0. Lysophospholipase L2 (2-acylglycerophosphotidate, n-C16:1) (EC 3.1.1.5), encoded by Streptococcus_criceti_MAG_02__testmultiplegenomes.RAST.CDS.1578.
- Glycerol-3-phosphate + CDP-1,2-dioctadecanoylglycerol ⇌ CMP + Phosphatidylglycerophosphate dioctadecanoyl in the cytosol_0. Phosphatidylglycerol synthase (n-C18:0) (EC 2.7.8.5), encoded by Streptococcus_criceti_MAG_02__testmultiplegenomes.RAST.CDS.3310 or Streptococcus_criceti_MAG_02__testmultiplegenomes.RAST.CDS.2205.
- H2O + Phosphatidylglycerophosphate dioctadecanoyl → Phosphate + H+ + Phosphatidylglycerol dioctadecanoyl in the cytosol_0. phosphatidylglycerol phosphate phosphatase (n-C18:0) (EC 3.1.3.27), encoded by unknown gene.
- 2 Phosphatidylglycerol dioctadecanoyl → Stearoylcardiolipin (B. subtilis) + Glycerol in the cytosol_0. stearoyl-cardiolipin synthase, encoded by unknown gene.
- H2O + 2-hexadecanoyl-sn-glycerol 3-phosphate ⇌ 2 H+ + Glycerol-3-phosphate + Palmitate in the cytosol_0. Lysophospholipase L2 (2-acylglycerophosphotidate, n-C16:0) (EC 3.1.1.5), encoded by Streptococcus_criceti_MAG_02__testmultiplegenomes.RAST.CDS.1578.
- Glycerol-3-phosphate + CDP-1,2-ditetradec-7-enoylglycerol ⇌ CMP + Phosphatidylglycerophosphate ditetradec-7-enoyl in the cytosol_0. Phosphatidylglycerol synthase (n-C14:1) (EC 2.7.8.5), encoded by Streptococcus_criceti_MAG_02__testmultiplegenomes.RAST.CDS.3310 or Streptococcus_criceti_MAG_02__testmultiplegenomes.RAST.CDS.2205.
- H2O + 2-tetradecanoyl-sn-glycerol 3-phosphate ⇌ 2 H+ + Glycerol-3-phosphate + Myristic acid in the cytosol_0. Lysophospholipase L2 (2-acylglycerophosphotidate, n-C14:0) (EC 3.1.1.5), encoded by Streptococcus_criceti_MAG_02__testmultiplegenomes.RAST.CDS.1578.
- H2O + Glycerophosphoserine ⇌ L-Serine + H+ + Glycerol-3-phosphate in the cytosol_0. Glycerophosphodiester phosphodiesterase (Glycerophosphoserine) (EC 3.1.4.46), encoded by Streptococcus_criceti_MAG_02__testmultiplegenomes.RAST.CDS.2533.
- CDP-1,2-dioctadecanoylglycerol + L-Serine → phosphatidylserine dioctadecanoyl + CMP + 2 H+ in the cytosol_0. Phosphatidylserine syntase (n-C18:0) (EC 2.7.8.8), encoded by unknown gene.
- phosphatidylserine dioctadecanoyl + 2 H+ → phosphatidylethanolamine dioctadecanoyl + CO2 in the cytosol_0. Phosphatidylserine decarboxylase (n-C18:0) (EC 4.1.1.65), encoded by unknown gene.
- Glycerol-3-phosphate + CDP-1,2-dianteisoheptadecanoylglycerol ⇌ CMP + Dianteisoheptadecanoylphosphatidylglycerophosphate in the cytosol_0. anteisoheptadecanoyl-CDPdiacylglycerol:sn-glycerol-3-phosphate 3-phosphatidyltransferase (EC 2.7.8.5), encoded by Streptococcus_criceti_MAG_02__testmultiplegenomes.RAST.CDS.2205 or Streptococcus_criceti_MAG_02__testmultiplegenomes.RAST.CDS.3310.
- Glycerol-3-phosphate + CDP-1,2-ditetradecanoylglycerol ⇌ CMP + Phosphatidylglycerophosphate ditetradecanoyl in the cytosol_0. Phosphatidylglycerol synthase (n-C14:0) (EC 2.7.8.5), encoded by Streptococcus_criceti_MAG_02__testmultiplegenomes.RAST.CDS.3310 or Streptococcus_criceti_MAG_02__testmultiplegenomes.RAST.CDS.2205.
- Glycerol-3-phosphate + CDP-1,2-diisoheptadecanoylglycerol ⇌ CMP + Diisoheptadecanoylphosphatidylglycerophosphate in the cytosol_0. isoheptadecanoyl-CDPdiacylglycerol:sn-glycerol-3-phosphate 3-phosphatidyltransferase (EC 2.7.8.5), encoded by Streptococcus_criceti_MAG_02__testmultiplegenomes.RAST.CDS.2205 or Streptococcus_criceti_MAG_02__testmultiplegenomes.RAST.CDS.3310.
- 2 H+ + Glycerol-3-phosphate + Palmitoyl-ACP → ACP + 1-hexadecanoyl-sn-glycerol 3-phosphate in the cytosol_0. glycerol-3-phosphate acyltransferase (C16:0) (EC 2.3.1.15), encoded by Streptococcus_criceti_MAG_02__testmultiplegenomes.RAST.CDS.904 or Streptococcus_criceti_MAG_02__testmultiplegenomes.RAST.CDS.3360 or Streptococcus_criceti_MAG_02__testmultiplegenomes.RAST.CDS.3246.
- H2O + 1-hexadec-9-enoyl-sn-glycerol 3-phosphate ⇌ 2 H+ + Glycerol-3-phosphate + hexadecenoate in the cytosol_0. Lysophospholipase L1 (2-acylglycerophosphotidate, n-C16:1) (periplasm) (EC 3.1.1.5), encoded by Streptococcus_criceti_MAG_02__testmultiplegenomes.RAST.CDS.1578.
- Glycerol-3-phosphate + CDP-1,2-diisotetradecanoylglycerol ⇌ CMP + Diisotetradecanoylphosphatidylglycerophosphate in the cytosol_0. isotetradecanoyl-CDPdiacylglycerol:sn-glycerol-3-phosphate 3-phosphatidyltransferase (EC 2.7.8.5), encoded by Streptococcus_criceti_MAG_02__testmultiplegenomes.RAST.CDS.3310 or Streptococcus_criceti_MAG_02__testmultiplegenomes.RAST.CDS.2205.
- H2O + 1-tetradecanoyl-sn-glycerol 3-phosphate ⇌ H+ + Glycerol-3-phosphate + Myristic acid in the cytosol_0. Lysophospholipase L1 (2-acylglycerophosphotidate, n-C14:0) (periplasm) (EC 3.1.1.5), encoded by Streptococcus_criceti_MAG_02__testmultiplegenomes.RAST.CDS.1578.
- Glycerol-3-phosphate + CDP-1,2-didodecanoylglycerol ⇌ CMP + Phosphatidylglycerophosphate didodecanoyl in the cytosol_0. Phosphatidylglycerol synthase (n-C12:0) (EC 2.7.8.5), encoded by Streptococcus_criceti_MAG_02__testmultiplegenomes.RAST.CDS.3310 or Streptococcus_criceti_MAG_02__testmultiplegenomes.RAST.CDS.2205.
- Glycerol-3-phosphate + CDP-1,2-dihexadec-9-enoylglycerol ⇌ CMP + Phosphatidylglycerophosphate dihexadec-9-enoyl in the cytosol_0. Phosphatidylglycerol synthase (n-C16:1) (EC 2.7.8.5), encoded by Streptococcus_criceti_MAG_02__testmultiplegenomes.RAST.CDS.2205 or Streptococcus_criceti_MAG_02__testmultiplegenomes.RAST.CDS.3310.
- H2O + 2-Acyl-sn-glycero-3-phosphoethanolamine tetradecanoyl ⇌ H+ + Glycerophosphoethanolamine + Myristic acid in the cytosol_0. Lysophospholipase L2 (2-acylglycerophosphoethanolamine, n-C14:0) (EC 3.1.1.5), encoded by Streptococcus_criceti_MAG_02__testmultiplegenomes.RAST.CDS.1578.
- H2O + 1-Acyl-sn-glycero-3-phosphoethanolamine hexadec-9-enoyl ⇌ H+ + Glycerophosphoethanolamine + hexadecenoate in the cytosol_0. Lysophospholipase L1 (2-acylglycerophosphoethanolamine, n-C16:1) (periplasm) (EC 3.1.1.5), encoded by Streptococcus_criceti_MAG_02__testmultiplegenomes.RAST.CDS.1578.
- H2O + 2-Acyl-sn-glycero-3-phosphoethanolamine dodecanoyl ⇌ H+ + Glycerophosphoethanolamine + ddca in the cytosol_0. Lysophospholipase L2 (2-acylglycerophosphoethanolamine, n-C12:0) (EC 3.1.1.5), encoded by Streptococcus_criceti_MAG_02__testmultiplegenomes.RAST.CDS.1578.
- H2O + 2-Acyl-sn-glycero-3-phosphoethanolamine (n-C16:0) ⇌ H+ + Palmitate + Glycerophosphoethanolamine in the cytosol_0. Lysophospholipase L2 (2-acylglycerophosphoethanolamine, n-C16:0) (EC 3.1.1.5), encoded by Streptococcus_criceti_MAG_02__testmultiplegenomes.RAST.CDS.1578.
- H2O + 1-Acyl-sn-glycero-3-phosphoglycerol hexadecanoyl ⇌ H+ + Palmitate + Glycerophosphoglycerol in the cytosol_0. Lysophospholipase L1 (2-acylglycerophosphoglycerol, n-C16:0) (periplasm) (EC 3.1.1.5), encoded by Streptococcus_criceti_MAG_02__testmultiplegenomes.RAST.CDS.1578.
- H2O + 2-Acyl-sn-glycero-3-phosphoglycerol hexadecanoyl ⇌ H+ + Palmitate + Glycerophosphoglycerol in the cytosol_0. Lysophospholipase L2 (2-acylglycerophosphoglycerol, n-C16:0) (EC 3.1.1.5), encoded by Streptococcus_criceti_MAG_02__testmultiplegenomes.RAST.CDS.1578.
- H2O + 1-Acyl-sn-glycero-3-phosphoethanolamine hexadecanoyl ⇌ H+ + Palmitate + Glycerophosphoethanolamine in the cytosol_0. Lysophospholipase L1 (2-acylglycerophosphoethanolamine, n-C16:0) (periplasm) (EC 3.1.1.5), encoded by Streptococcus_criceti_MAG_02__testmultiplegenomes.RAST.CDS.1578.
- H2O + 2-Acyl-sn-glycero-3-phosphoethanolamine octadec-11-enoyl ⇌ H+ + Glycerophosphoethanolamine + octadecenoate in the cytosol_0. Lysophospholipase L2 (2-acylglycerophosphoethanolamine, n-C18:1) (EC 3.1.1.5), encoded by Streptococcus_criceti_MAG_02__testmultiplegenomes.RAST.CDS.1578.
- H2O + 2-Acyl-sn-glycero-3-phosphoethanolamine (n-C18:0) ⇌ H+ + Glycerophosphoethanolamine + ocdca in the cytosol_0. Lysophospholipase L2 (2-acylglycerophosphoethanolamine, n-C18:0) (EC 3.1.1.5), encoded by Streptococcus_criceti_MAG_02__testmultiplegenomes.RAST.CDS.1578.
- H2O + 1-Acyl-sn-glycero-3-phosphoethanolamine tetradecanoyl ⇌ H+ + Glycerophosphoethanolamine + Myristic acid in the cytosol_0. Lysophospholipase L1 (2-acylglycerophosphoethanolamine, n-C14:0) (periplasm) (EC 3.1.1.5), encoded by Streptococcus_criceti_MAG_02__testmultiplegenomes.RAST.CDS.1578.
- H2O + 1-Acyl-sn-glycero-3-phosphoethanolamine dodecanoyl ⇌ H+ + Glycerophosphoethanolamine + ddca in the cytosol_0. Lysophospholipase L1 (2-acylglycerophosphoethanolamine, n-C12:0) (periplasm) (EC 3.1.1.5), encoded by Streptococcus_criceti_MAG_02__testmultiplegenomes.RAST.CDS.1578.
- H2O + 1-Acyl-sn-glycero-3-phosphoethanolamine tetradec-7-enoyl ⇌ H+ + Glycerophosphoethanolamine + tetradecenoate in the cytosol_0. Lysophospholipase L1 (2-acylglycerophosphoethanolamine, n-C14:1) (periplasm) (EC 3.1.1.5), encoded by Streptococcus_criceti_MAG_02__testmultiplegenomes.RAST.CDS.1578.
- H2O + 2-Acyl-sn-glycero-3-phosphoethanolamine hexadec-9-enoyl ⇌ H+ + Glycerophosphoethanolamine + hexadecenoate in the cytosol_0. Lysophospholipase L2 (2-acylglycerophosphoethanolamine, n-C16:1) (EC 3.1.1.5), encoded by Streptococcus_criceti_MAG_02__testmultiplegenomes.RAST.CDS.1578.
- H2O + 1-Acyl-sn-glycero-3-phosphoglycerol hexadec-9-enoyl ⇌ H+ + Glycerophosphoglycerol + hexadecenoate in the cytosol_0. Lysophospholipase L1 (2-acylglycerophosphoglycerol, n-C16:1) (periplasm) (EC 3.1.1.5), encoded by Streptococcus_criceti_MAG_02__testmultiplegenomes.RAST.CDS.1578.
- H2O + Glycerophosphoglycerol → H+ + Glycerol-3-phosphate + Glycerol in the cytosol_0. Glycerophosphodiester phosphodiesterase (Glycerophosphoglycerol) (EC 3.1.4.46), encoded by Streptococcus_criceti_MAG_02__testmultiplegenomes.RAST.CDS.2533.
- H2O + 2-Acyl-sn-glycero-3-phosphoglycerol dodecanoyl ⇌ H+ + ddca + Glycerophosphoglycerol in the cytosol_0. Lysophospholipase L2 (2-acylglycerophosphoglycerol, n-C12:0) (EC 3.1.1.5), encoded by Streptococcus_criceti_MAG_02__testmultiplegenomes.RAST.CDS.1578.
- H2O + 1-Acyl-sn-glycero-3-phosphoglycerol dodecanoyl ⇌ H+ + ddca + Glycerophosphoglycerol in the cytosol_0. Lysophospholipase L1 (2-acylglycerophosphoglycerol, n-C12:0) (periplasm) (EC 3.1.1.5), encoded by Streptococcus_criceti_MAG_02__testmultiplegenomes.RAST.CDS.1578.
- H2O + 1-Acyl-sn-glycero-3-phosphoglycerol octadecanoyl ⇌ H+ + ocdca + Glycerophosphoglycerol in the cytosol_0. Lysophospholipase L1 (2-acylglycerophosphoglycerol, n-C18:0) (periplasm) (EC 3.1.1.5), encoded by Streptococcus_criceti_MAG_02__testmultiplegenomes.RAST.CDS.1578.
- H2O + 2-Acyl-sn-glycero-3-phosphoglycerol octadecanoyl ⇌ H+ + ocdca + Glycerophosphoglycerol in the cytosol_0. Lysophospholipase L2 (2-acylglycerophosphoglycerol, n-C18:0) (EC 3.1.1.5), encoded by Streptococcus_criceti_MAG_02__testmultiplegenomes.RAST.CDS.1578.
- H2O + 1-Acyl-sn-glycero-3-phosphoglycerol tetradec-7-enoyl ⇌ H+ + Glycerophosphoglycerol + tetradecenoate in the cytosol_0. Lysophospholipase L1 (2-acylglycerophosphoglycerol, n-C14:1) (periplasm) (EC 3.1.1.5), encoded by Streptococcus_criceti_MAG_02__testmultiplegenomes.RAST.CDS.1578.
- H2O + 2-Acyl-sn-glycero-3-phosphoglycerol tetradecanoyl ⇌ H+ + Glycerophosphoglycerol + Myristic acid in the cytosol_0. Lysophospholipase L2 (2-acylglycerophosphoglycerol, n-C14:0) (EC 3.1.1.5), encoded by Streptococcus_criceti_MAG_02__testmultiplegenomes.RAST.CDS.1578.
- H2O + 2-Acyl-sn-glycero-3-phosphoglycerol octadec-11-enoyl ⇌ H+ + Glycerophosphoglycerol + octadecenoate in the cytosol_0. Lysophospholipase L2 (2-acylglycerophosphoglycerol, n-C18:1) (EC 3.1.1.5), encoded by Streptococcus_criceti_MAG_02__testmultiplegenomes.RAST.CDS.1578.
- H2O + 1-Acyl-sn-glycero-3-phosphoglycerol tetradecanoyl ⇌ H+ + Glycerophosphoglycerol + Myristic acid in the cytosol_0. Lysophospholipase L1 (2-acylglycerophosphoglycerol, n-C14:0) (periplasm) (EC 3.1.1.5), encoded by Streptococcus_criceti_MAG_02__testmultiplegenomes.RAST.CDS.1578.
- H2O + 1-Acyl-sn-glycero-3-phosphoglycerol octadec-11-enoyl ⇌ H+ + Glycerophosphoglycerol + octadecenoate in the cytosol_0. Lysophospholipase L1 (2-acylglycerophosphoglycerol, n-C18:1) (periplasm) (EC 3.1.1.5), encoded by Streptococcus_criceti_MAG_02__testmultiplegenomes.RAST.CDS.1578.
- H2O + 2-Acyl-sn-glycero-3-phosphoglycerol hexadec-9-enoyl ⇌ H+ + Glycerophosphoglycerol + hexadecenoate in the cytosol_0. Lysophospholipase L2 (2-acylglycerophosphoglycerol, n-C16:1) (EC 3.1.1.5), encoded by Streptococcus_criceti_MAG_02__testmultiplegenomes.RAST.CDS.1578.
- ATP + CoA + hexadecenoate → PPi + AMP + Hexadecenoyl-CoA in the cytosol_0. fatty-acid--CoA ligase (hexadecenoate), peroxisomal, encoded by Streptococcus_criceti_MAG_02__testmultiplegenomes.RAST.CDS.830.
- 6 FAD + 8 CoA + ATP + hexadecenoate + 7 NAD + 7 H2O → 2 H+ + PPi + 7 NADH + AMP + 6 FADH2 + 8 Acetyl-CoA in the cytosol_0. Fatty acid oxidation (n-C16:1), encoded by unknown gene.
- Acetyl-CoA + Carboxybiotin-carboxyl-carrier protein → Malonyl-CoA + Holo-[carboxylase] in the cytosol_0. Acetyl-CoA:carbon-dioxide ligase (ADP-forming) (EC 6.4.1.2), encoded by Streptococcus_criceti_MAG_02__testmultiplegenomes.RAST.CDS.3421.
- Acetyl-CoA + 13 NADPH + 7 Malonyl-CoA + 19 H+ → 6 H2O + hexadecenoate + 13 NADP + 7 CO2 + 8 CoA in the cytosol_0. b-ketoacyl synthetase (n-C16:1), encoded by unknown gene.
- ATP + H2CO3 + Holo-[carboxylase] → ADP + Phosphate + H+ + Carboxybiotin-carboxyl-carrier protein in the cytosol_0. biotin-carboxyl-carrier-protein:carbon-dioxide ligase (ADP-forming) (EC 6.3.4.14), encoded by (Streptococcus_criceti_MAG_02__testmultiplegenomes.RAST.CDS.2192 or Streptococcus_criceti_MAG_02__testmultiplegenomes.RAST.CDS.1593) and (Streptococcus_criceti_MAG_02__testmultiplegenomes.RAST.CDS.1244 or Streptococcus_criceti_MAG_02__testmultiplegenomes.RAST.CDS.3424) and (Streptococcus_criceti_MAG_02__testmultiplegenomes.RAST.CDS.1246 or Streptococcus_criceti_MAG_02__testmultiplegenomes.RAST.CDS.3422).
- ATP + CoA + octadecenoate → PPi + AMP + Octadecenoyl-CoA in the cytosol_0. fatty-acid--CoA ligase (octadecenoate), encoded by Streptococcus_criceti_MAG_02__testmultiplegenomes.RAST.CDS.830.
- → DNA replication in the cytosol_0. DNA replication, encoded by Streptococcus_criceti_MAG_02__testmultiplegenomes.RAST.CDS.3335 or (Streptococcus_criceti_MAG_02__testmultiplegenomes.RAST.CDS.865 or Streptococcus_criceti_MAG_02__testmultiplegenomes.RAST.CDS.1549 or Streptococcus_criceti_MAG_02__testmultiplegenomes.RAST.CDS.191) or (Streptococcus_criceti_MAG_02__testmultiplegenomes.RAST.CDS.2957 and (Streptococcus_criceti_MAG_02__testmultiplegenomes.RAST.CDS.314 or Streptococcus_criceti_MAG_02__testmultiplegenomes.RAST.CDS.2422 or Streptococcus_criceti_MAG_02__testmultiplegenomes.RAST.CDS.3566) and Streptococcus_criceti_MAG_02__testmultiplegenomes.RAST.CDS.1572 and Streptococcus_criceti_MAG_02__testmultiplegenomes.RAST.CDS.3179 and Streptococcus_criceti_MAG_02__testmultiplegenomes.RAST.CDS.2071 and Streptococcus_criceti_MAG_02__testmultiplegenomes.RAST.CDS.579 and (Streptococcus_criceti_MAG_02__testmultiplegenomes.RAST.CDS.1174 or Streptococcus_criceti_MAG_02__testmultiplegenomes.RAST.CDS.3364) and Streptococcus_criceti_MAG_02__testmultiplegenomes.RAST.CDS.2871 and (Streptococcus_criceti_MAG_02__testmultiplegenomes.RAST.CDS.2435 or Streptococcus_criceti_MAG_02__testmultiplegenomes.RAST.CDS.1774) and Streptococcus_criceti_MAG_02__testmultiplegenomes.RAST.CDS.2266 and Streptococcus_criceti_MAG_02__testmultiplegenomes.RAST.CDS.2956 and Streptococcus_criceti_MAG_02__testmultiplegenomes.RAST.CDS.2124) or Streptococcus_criceti_MAG_02__testmultiplegenomes.RAST.CDS.423.
- H2O + gly-asp-L ⇌ Glycine + L-Aspartate in the cytosol_0. aminopeptidase (EC 3.4.13.18), encoded by Streptococcus_criceti_MAG_02__testmultiplegenomes.RAST.CDS.3334.
- H2O + Gly-Phe ⇌ Glycine + L-Phenylalanine in the cytosol_0. Gly-Phe aminopeptidase (EC 3.4.11.2), encoded by Streptococcus_criceti_MAG_02__testmultiplegenomes.RAST.CDS.3334.
- H2O + L-alanylglycine ⇌ Glycine + L-Alanine in the cytosol_0. aminopeptidase (EC 3.4.13.18), encoded by Streptococcus_criceti_MAG_02__testmultiplegenomes.RAST.CDS.3334.
- H2O + Gly-Tyr ⇌ Glycine + L-Tyrosine in the cytosol_0. Gly-Try aminopeptidase (EC 3.4.11.2), encoded by Streptococcus_criceti_MAG_02__testmultiplegenomes.RAST.CDS.3334.
- H2O + Gly-Gln ⇌ Glycine + L-Glutamine in the cytosol_0. aminopeptidase (EC 3.4.13.18), encoded by Streptococcus_criceti_MAG_02__testmultiplegenomes.RAST.CDS.3334.
- H2O + Gly-Cys ⇌ Glycine + L-Cysteine in the cytosol_0. Gly-Cys aminopeptidase (EC 3.4.11.2), encoded by Streptococcus_criceti_MAG_02__testmultiplegenomes.RAST.CDS.3334.
- H2O + gly-glu-L ⇌ L-Glutamate + Glycine in the cytosol_0. methionyl aminopeptidase, encoded by Streptococcus_criceti_MAG_02__testmultiplegenomes.RAST.CDS.3334.
- H2O + ala-L-glu-L ⇌ L-Glutamate + L-Alanine in the cytosol_0. methionyl aminopeptidase, encoded by Streptococcus_criceti_MAG_02__testmultiplegenomes.RAST.CDS.3334.
- H2O + ala-L-Thr-L ⇌ L-Alanine + L-Threonine in the cytosol_0. methionyl aminopeptidase, encoded by Streptococcus_criceti_MAG_02__testmultiplegenomes.RAST.CDS.3334.
- H2O + Ala-Gln ⇌ L-Alanine + L-Glutamine in the cytosol_0. aminopeptidase (EC 3.4.13.18), encoded by Streptococcus_criceti_MAG_02__testmultiplegenomes.RAST.CDS.3334.
- H2O + ala-L-asp-L ⇌ L-Alanine + L-Aspartate in the cytosol_0. aminopeptidase (EC 3.4.13.18), encoded by Streptococcus_criceti_MAG_02__testmultiplegenomes.RAST.CDS.3334.
- H2O + Ala-His ⇌ L-Alanine + L-Histidine in the cytosol_0. aminopeptidase (EC 3.4.13.18), encoded by Streptococcus_criceti_MAG_02__testmultiplegenomes.RAST.CDS.3334.
- H2O + H+ + met-L-ala-L ⇌ L-Alanine + L-Methionine in the cytosol_0. methionyl aminopeptidase, encoded by Streptococcus_criceti_MAG_02__testmultiplegenomes.RAST.CDS.3334.
- H2O + Gly-Met ⇌ Glycine + L-Methionine in the cytosol_0. aminopeptidase (EC 3.4.13.18), encoded by Streptococcus_criceti_MAG_02__testmultiplegenomes.RAST.CDS.3334.
- H2O + Gly-Leu ⇌ Glycine + L-Leucine in the cytosol_0. Gly-Leu aminopeptidase (EC 3.4.11.2), encoded by Streptococcus_criceti_MAG_02__testmultiplegenomes.RAST.CDS.3334.
- H2O + gly-asn-L ⇌ Glycine + L-Asparagine in the cytosol_0. methionyl aminopeptidase, encoded by Streptococcus_criceti_MAG_02__testmultiplegenomes.RAST.CDS.3334.
- Succinate + H+ + Cystathionine ⇌ L-Cysteine + O-Succinyl-L-homoserine in the cytosol_0. O-Succinyl-L-homoserine succinate-lyase (adding cysteine) (EC 2.5.1.48), encoded by Streptococcus_criceti_MAG_02__testmultiplegenomes.RAST.CDS.299.
- CTP + 1,2-diisohexadecanoyl-sn-glycerol 3-phosphate → PPi + H+ + CDP-1,2-diisohexadecanoylglycerol in the cytosol_0. isohexadecanoyl-phosphatidate cytidylyltransferase (EC 2.7.7.41), encoded by Streptococcus_criceti_MAG_02__testmultiplegenomes.RAST.CDS.3125.
- CTP + 1,2-ditetradec-7-enoyl-sn-glycerol 3-phosphate → PPi + H+ + CDP-1,2-ditetradec-7-enoylglycerol in the cytosol_0. CDP-diacylglycerol synthetase (n-C14:1) (EC 2.7.7.41), encoded by Streptococcus_criceti_MAG_02__testmultiplegenomes.RAST.CDS.3125.
- 5-methyl-3-hydroxy-hexanoyl-ACP ⇌ H2O + 5-methyl-trans-hex-2-enoyl-ACP in the cytosol_0. 5-methyl-3-hydroxy-hexanoyl-ACP hydro-lyase (EC 4.2.1.0), encoded by Streptococcus_criceti_MAG_02__testmultiplegenomes.RAST.CDS.1245 or Streptococcus_criceti_MAG_02__testmultiplegenomes.RAST.CDS.3423.
- 7-methyl-3-hydroxy-octanoyl-ACP ⇌ H2O + 7-methyl-trans-oct-2-enoyl-ACP in the cytosol_0. 7-methyl-3-hydroxy-octanoyl-ACP hydro-lyase (EC 4.2.1.0), encoded by Streptococcus_criceti_MAG_02__testmultiplegenomes.RAST.CDS.1245 or Streptococcus_criceti_MAG_02__testmultiplegenomes.RAST.CDS.3423.
- NAD + TTP → NADP + H+ + dTDP in the cytosol_0. NAD kinase (dTTP) (EC 2.7.1.23), encoded by Streptococcus_criceti_MAG_02__testmultiplegenomes.RAST.CDS.2851.
- 24 UDP-N-acetylglucosamine + Palmitoyllipoteichoic acid (n=24), linked, unsubstituted ⇌ 24 UDP + Palmitoyllipoteichoic acid (n=24), linked, N-acetyl-D-glucosamine in the cytosol_0. palmitoyl-lipoteichoic acid synthesis (n=24), linked, N-acetylglucosamine substituted (EC 2.7.8.-), encoded by Streptococcus_criceti_MAG_02__testmultiplegenomes.RAST.CDS.334.
- H2O + gly-pro-L → Glycine + L-Proline in the cytosol_0. methionyl aminopeptidase, encoded by Streptococcus_criceti_MAG_02__testmultiplegenomes.RAST.CDS.3334.
- ATP + CoA + fa4 → PPi + AMP + fa4coa in the cytosol_0. FACOAL150(anteiso) (EC 6.2.1.3), encoded by Streptococcus_criceti_MAG_02__testmultiplegenomes.RAST.CDS.830.
- CTP + 1,2-diisotetradecanoyl-sn-glycerol 3-phosphate → PPi + H+ + CDP-1,2-diisotetradecanoylglycerol in the cytosol_0. isotetradecanoyl-phosphatidate cytidylyltransferase (EC 2.7.7.41), encoded by Streptococcus_criceti_MAG_02__testmultiplegenomes.RAST.CDS.3125.
- 24 UDP-N-acetylglucosamine + Anteisopentadecanoyllipoteichoic acid (n=24), linked, unsubstituted ⇌ 24 UDP + Anteisopentadecanoyllipoteichoic acid (n=24), linked, N-acetyl-D-glucosamine in the cytosol_0. anteisopentadecanoyl-lipoteichoic acid synthesis (n=24), linked, N-acetylglucosamine substituted (EC 2.7.8.-), encoded by Streptococcus_criceti_MAG_02__testmultiplegenomes.RAST.CDS.334.
- ATP + NH3 + Undecaprenyl-diphospho-N-acetylmuramoyl-(N-acetylglucosamine)-L-alanyl-D-glutamyl-L-lysyl-D-alanyl-D-alanine → ADP + Phosphate + H+ + Undecaprenyl-diphospho-N-acetylmuramoyl-(N-acetylglucosamine)-L-alanyl-D-glutaminyl-L-lysyl-D-alanyl-D-alanine in the cytosol_0. Undecaprenyl-diphospho-N-acetylmuramoyl-(N-acetylglucosamine)- (EC 6.3.1.2), encoded by Streptococcus_criceti_MAG_02__testmultiplegenomes.RAST.CDS.3535 or Streptococcus_criceti_MAG_02__testmultiplegenomes.RAST.CDS.1529.
- 11-methyl-3-hydroxy-dodecanoyl-ACP ⇌ H2O + 11-methyl-trans-dodec-2-enoyl-ACP in the cytosol_0. 11-methyl-3-hydroxy-dodecanoyl-ACP hydro-lyase (EC 4.2.1.0), encoded by Streptococcus_criceti_MAG_02__testmultiplegenomes.RAST.CDS.3423 or Streptococcus_criceti_MAG_02__testmultiplegenomes.RAST.CDS.1245.
- H+ + dATP + GMP ⇌ GDP + dADP in the cytosol_0. guanylate kinase (GMP:dATP), encoded by Streptococcus_criceti_MAG_02__testmultiplegenomes.RAST.CDS.928.
- → RNA transcription in the cytosol_0. RNA transcription, encoded by Streptococcus_criceti_MAG_02__testmultiplegenomes.RAST.CDS.905 and Streptococcus_criceti_MAG_02__testmultiplegenomes.RAST.CDS.2355 and (Streptococcus_criceti_MAG_02__testmultiplegenomes.RAST.CDS.2846 or Streptococcus_criceti_MAG_02__testmultiplegenomes.RAST.CDS.2016 or Streptococcus_criceti_MAG_02__testmultiplegenomes.RAST.CDS.2164 or Streptococcus_criceti_MAG_02__testmultiplegenomes.RAST.CDS.1702) and (Streptococcus_criceti_MAG_02__testmultiplegenomes.RAST.CDS.3504 or Streptococcus_criceti_MAG_02__testmultiplegenomes.RAST.CDS.2758) and (Streptococcus_criceti_MAG_02__testmultiplegenomes.RAST.CDS.2164 or Streptococcus_criceti_MAG_02__testmultiplegenomes.RAST.CDS.2016 or Streptococcus_criceti_MAG_02__testmultiplegenomes.RAST.CDS.2846 or Streptococcus_criceti_MAG_02__testmultiplegenomes.RAST.CDS.1702) and Streptococcus_criceti_MAG_02__testmultiplegenomes.RAST.CDS.3543 and Streptococcus_criceti_MAG_02__testmultiplegenomes.RAST.CDS.3542 and Streptococcus_criceti_MAG_02__testmultiplegenomes.RAST.CDS.1990.